Pathway: Citrate cycle (TCA cycle) - Azotobacter vinelandii CA6
KEGG pathway avd00020
Organism: Azotobacter vinelandii CA6 (Prokaryotes > Bacteria > other Gammaproteobacteria > Azotobacter)
Projected from a reference pathway through KEGG orthologs, so not all of it need apply to this organism.
Class: Metabolism > Carbohydrate metabolism

The citrate cycle (TCA cycle, Krebs cycle) is an important aerobic pathway for the final steps of the oxidation of carbohydrates and fatty acids. The cycle starts with acetyl-CoA, the activated form of acetate, derived from glycolysis and pyruvate oxidation for carbohydrates and from beta oxidation of fatty acids. The two-carbon acetyl group in acetyl-CoA is transferred to the four-carbon compound of oxaloacetate to form the six-carbon compound of citrate. In a series of reactions two carbons in citrate are oxidized to CO2 and the reaction pathway supplies NADH for use in the oxidative phosphorylation and other metabolic processes. The pathway also supplies important precursor metabolites including 2-oxoglutarate. At the end of the cycle the remaining four-carbon part is transformed back to oxaloacetate. According to the genome sequence data, many organisms seem to lack genes for the full cycle, but contain genes for specific segments.

Citrate cycle (TCA cycle, Krebs cycle) (module M00009, complete in this genome):
(1) Acetyl-CoA + Oxaloacetate <=> Citrate. Citrate + CoA <=> Acetyl-CoA + H2O + Oxaloacetate (R00351, EC 2.3.3.1). Catalysed by citrate synthase: gltA (AvCA6_29820).
(2) Citrate <=> Isocitrate. Citrate <=> cis-Aconitate + H2O (R01325, EC 4.2.1.3). Catalysed by aconitate hydratase: acnA (AvCA6_20040); aconitate hydratase 2 / 2-methylisocitrate dehydratase: acnB (AvCA6_23470). Then: Isocitrate <=> cis-Aconitate + H2O (R01900, EC 4.2.1.3). Catalysed by aconitate hydratase: acnA; aconitate hydratase 2 / 2-methylisocitrate dehydratase: acnB. Alternatively: Citrate <=> Isocitrate (R01324, EC 4.2.1.3). Catalysed by aconitate hydratase: acnA; aconitate hydratase 2 / 2-methylisocitrate dehydratase: acnB.
(3) Isocitrate => 2-Oxoglutarate. Isocitrate + NADP+ <=> Oxalosuccinate + NADPH + H+ (R01899, EC 1.1.1.42). Catalysed by isocitrate dehydrogenase: icd (AvCA6_28310). Then: Oxalosuccinate <=> 2-Oxoglutarate + CO2 (R00268, EC 1.1.1.42). Catalysed by isocitrate dehydrogenase: icd. Alternatively: Isocitrate + NADP+ <=> 2-Oxoglutarate + CO2 + NADPH + H+ (R00267, EC 1.1.1.42). Catalysed by isocitrate dehydrogenase: icd.
(4) 2-Oxoglutarate + Enzyme N6-(lipoyl)lysine => [Dihydrolipoyllysine-residue succinyltransferase] S-succinyldihydrolipoyllysine. 2-Oxoglutarate + Thiamin diphosphate <=> 3-Carboxy-1-hydroxypropyl-ThPP + CO2 (R00621, EC 1.2.4.2). Catalysed by 2-oxoglutarate dehydrogenase E1 component: sucA (AvCA6_29770). Then: 3-Carboxy-1-hydroxypropyl-ThPP + Enzyme N6-(lipoyl)lysine <=> [Dihydrolipoyllysine-residue succinyltransferase] S-succinyldihydrolipoyllysine + Thiamin diphosphate (R03316, EC 1.2.4.2). Catalysed by 2-oxoglutarate dehydrogenase E1 component: sucA. Alternatively: 2-Oxoglutarate + Enzyme N6-(lipoyl)lysine <=> [Dihydrolipoyllysine-residue succinyltransferase] S-succinyldihydrolipoyllysine + CO2 (R01700, EC 1.2.4.2). Catalysed by 2-oxoglutarate dehydrogenase E1 component: sucA.
(5) [Dihydrolipoyllysine-residue succinyltransferase] S-succinyldihydrolipoyllysine <=> Succinyl-CoA + Enzyme N6-(dihydrolipoyl)lysine. Succinyl-CoA + Enzyme N6-(dihydrolipoyl)lysine <=> CoA + [Dihydrolipoyllysine-residue succinyltransferase] S-succinyldihydrolipoyllysine (R02570, EC 2.3.1.61). Catalysed by 2-oxoglutarate dehydrogenase E2 component (dihydrolipoamide succinyltransferase): sucB (AvCA6_29760).
(6) Enzyme N6-(dihydrolipoyl)lysine <=> Enzyme N6-(lipoyl)lysine. Enzyme N6-(dihydrolipoyl)lysine + NAD+ <=> Enzyme N6-(lipoyl)lysine + NADH + H+ (R07618, EC 1.8.1.4). Catalysed by dihydrolipoyl dehydrogenase: lpdA (AvCA6_29750).
(7) Succinyl-CoA <=> Succinate. ATP + Succinate + CoA <=> ADP + Orthophosphate + Succinyl-CoA (R00405, EC 6.2.1.5). Catalysed by succinyl-CoA synthetase alpha subunit: sucC (AvCA6_29730); succinyl-CoA synthetase beta subunit: AvCA6_29740. Alternatively: Succinyl-CoA + Acetate <=> Acetyl-CoA + Succinate (R10343, EC 2.8.3.18). Catalysed by succinyl-CoA:acetate CoA-transferase: AvCA6_16440, AvCA6_18740, AvCA6_16700.
(8) Succinate <=> Fumarate. Quinone + Succinate <=> Hydroquinone + Fumarate (R02164, EC 1.3.5.1). Catalysed by succinate dehydrogenase flavoprotein subunit: sdhA (AvCA6_29790); succinate dehydrogenase iron-sulfur subunit: sdhB (AvCA6_29780); succinate dehydrogenase cytochrome b subunit: sdhC (AvCA6_29810); succinate dehydrogenase membrane anchor subunit: sdhD (AvCA6_29800).
(9) Fumarate <=> (S)-Malate. (S)-Malate <=> Fumarate + H2O (R01082, EC 4.2.1.2). Catalysed by fumarate hydratase, class I: fumB (AvCA6_38440); fumarate hydratase, class II: fumC2 (AvCA6_34880), fumC (AvCA6_27180).
(10) (S)-Malate => Oxaloacetate. (S)-Malate + Quinone <=> Oxaloacetate + Hydroquinone (R00361, EC 1.1.5.4). Catalysed by malate dehydrogenase (quinone): mqo (AvCA6_04080), mqo2 (AvCA6_41330).

Pyruvate oxidation, pyruvate => acetyl-CoA (module M00307, complete in this genome):
(1) Pyruvate + Thiamin diphosphate => 2-(alpha-Hydroxyethyl)thiamine diphosphate. Pyruvate + Thiamin diphosphate <=> 2-(alpha-Hydroxyethyl)thiamine diphosphate + CO2 (R00014, EC 1.2.4.1). Catalysed by pyruvate dehydrogenase E1 component subunit alpha: pdhA (AvCA6_46170); pyruvate dehydrogenase E1 component subunit beta: pdhB (AvCA6_46160); pyruvate dehydrogenase E1 component: aceE (AvCA6_44900).
(2) 2-(alpha-Hydroxyethyl)thiamine diphosphate + Enzyme N6-(lipoyl)lysine <=> [Dihydrolipoyllysine-residue acetyltransferase] S-acetyldihydrolipoyllysine + Thiamin diphosphate (R03270, EC 1.2.4.1). Catalysed by pyruvate dehydrogenase E1 component subunit alpha: pdhA; pyruvate dehydrogenase E1 component subunit beta: pdhB; pyruvate dehydrogenase E1 component: aceE.
(3) [Dihydrolipoyllysine-residue acetyltransferase] S-acetyldihydrolipoyllysine <=> Acetyl-CoA + Enzyme N6-(dihydrolipoyl)lysine. Acetyl-CoA + Enzyme N6-(dihydrolipoyl)lysine <=> CoA + [Dihydrolipoyllysine-residue acetyltransferase] S-acetyldihydrolipoyllysine (R02569, EC 2.3.1.12). Catalysed by pyruvate dehydrogenase E2 component (dihydrolipoyllysine-residue acetyltransferase): acoC (AvCA6_41750), aceF (AvCA6_44910).
Alternative to steps 1-3: Pyruvate => Acetyl-CoA. Pyruvate + CoA + NAD+ <=> Acetyl-CoA + CO2 + NADH + H+ (R00209, EC 1.2.1.104). Catalysed by pyruvate dehydrogenase E1 component subunit alpha: pdhA; pyruvate dehydrogenase E1 component subunit beta: pdhB; pyruvate dehydrogenase E1 component: aceE; dihydrolipoyl dehydrogenase: lpdA; pyruvate dehydrogenase E2 component (dihydrolipoyllysine-residue acetyltransferase): acoC, aceF.
(4) Enzyme N6-(dihydrolipoyl)lysine <=> Enzyme N6-(lipoyl)lysine. Reaction R07618 (lpdA), as in step 6 of module M00009.

Further reactions:
Oxaloacetate => Phosphoenolpyruvate. ATP + Oxaloacetate <=> ADP + Phosphoenolpyruvate + CO2 (R00341, EC 4.1.1.49). Catalysed by phosphoenolpyruvate carboxykinase (ATP): pckA (AvCA6_05450).
Pyruvate => Oxaloacetate. ATP + Pyruvate + HCO3- <=> ADP + Orthophosphate + Oxaloacetate (R00344, EC 6.4.1.1). Catalysed by pyruvate carboxylase subunit A: pycA (AvCA6_02050); pyruvate carboxylase subunit B: pycB (AvCA6_02060).

Modules complete in this genome:
Citrate cycle, first carbon oxidation, oxaloacetate => 2-oxoglutarate (M00010)
Citrate cycle, second carbon oxidation, 2-oxoglutarate => oxaloacetate (M00011)
Gluconeogenesis, oxaloacetate => fructose-6P (M00003)
Citrate cycle (TCA cycle, Krebs cycle) (M00009)
Pyruvate oxidation, pyruvate => acetyl-CoA (M00307)
Methylcitrate cycle (M00982)
